De Novo Triacylglycerol Biosynthesis TG(22:0/22:1(13Z)/18:2(9Z,12Z)) (PW155002)

Organism: Bos taurus
Category: Metabolic
Propagated by homology from PW020649

Summary
A triglyceride (TG, triacylglycerol, TAG, or triacylglyceride) is an ester derived from glycerol and three fatty acids. Triglycerides are the main constituents of body fat in humans and other animals, as well as vegetable fat. They are also present in the blood to enable the bidirectional transference of adipose fat and blood glucose from the liver, and are a major component of human skin oils. (Wikipedia) De novo biosynthesis of triglycerides is also known as the phosphatidic acid pathway, and it is mainly associated with the liver and adipose tissue. All membrane-localized enzymes are coloured dark green in the image. First, dihydroxyacetone phosphate (or glycerone phosphate) from glycolysis is used by the cytosolic enzyme glycerol-3-phosphate dehydrogenase [NAD(+)] to synthesize sn-glycerol 3-phosphate. Second, the mitochondrial outer membrane enzyme glycerol-3-phosphate acyltransferase esterifies an acyl-group to the sn-1 position of sn-glycerol 3-phosphate to form 1-acyl-sn-glycerol 3-phosphate (lysophosphatidic acid or LPA). The next three steps are localized to the endoplasmic reticulum membrane. The enzyme 1-acyl-sn-glycerol-3-phosphate acyltransferase converts LPA into phosphatidic acid (1,2-diacyl-sn-glycerol 3-phosphate) by esterifying an acyl-group to the sn-2 position of the glycerol backbone. Next, magnesium-dependent phosphatidate phosphatase catalyzes the conversion of phosphatidic acid into diacylglycerol. Last, the enzyme diacylglycerol O-acyltransferase synthesizes triacylglycerol from diacylglycerol and a fatty acyl-CoA.

Proteins
Glycerol-3-phosphate dehydrogenase [NAD(+)], cytoplasmic (GPD1, Q5EA88)

Metabolites
Coenzyme A; DG(22:0/22:1(13Z)/0:0); Dihydroxyacetone phosphate; Docosanoyl-CoA; Erucoyl-CoA; Glycerol 3-phosphate; Hydrogen Ion; Linoleoyl-CoA; LysoPA(22:0/0:0); NAD; NADH; PA(22:0/22:1(13Z)); Phosphate; TG(22:0/22:1(13Z)/18:2(9Z,12Z)); Water

Reactions among these elements
1. Dihydroxyacetone phosphate + NADH => Glycerol 3-phosphate + NAD; catalysed by Glycerol-3-phosphate dehydrogenase [NAD(+)], cytoplasmic (GPD1)
2. Docosanoyl-CoA + Glycerol 3-phosphate => Coenzyme A + LysoPA(22:0/0:0); catalysed by Glycerol-3-phosphate acyltransferase (GNPAT)
3. LysoPA(22:0/0:0) + Erucoyl-CoA => Coenzyme A + PA(22:0/22:1(13Z)); catalysed by 1-Acyl-sn-glycerol-3-phosphate acyltransferase (AGPAT1)
4. PA(22:0/22:1(13Z)) + Water => DG(22:0/22:1(13Z)/0:0) + Phosphate; catalysed by Phosphatidate phosphatase
5. DG(22:0/22:1(13Z)/0:0) + Linoleoyl-CoA => TG(22:0/22:1(13Z)/18:2(9Z,12Z)) + Coenzyme A; catalysed by Diacylglycerol O-acyltransferase